Pathway: Biosynthesis of various plant secondary metabolites - Salmonella enterica subsp. enterica serovar Enteritidis OLF-SE1-1019-1
KEGG pathway senl00999
Organism: Salmonella enterica subsp. enterica serovar Enteritidis OLF-SE1-1019-1 (Prokaryotes > Bacteria > Enterobacteria > Salmonella)
Derived from the reference map by orthology, which does not show that the pathway is active here.
Class: Metabolism > Biosynthesis of other secondary metabolites

Reactions:
L-Methionine => S-Adenosyl-L-methionine. Orthophosphate + Diphosphate + S-Adenosyl-L-methionine <=> ATP + L-Methionine + H2O (R00177, EC 2.5.1.6). Catalysed by S-adenosylmethionine synthetase: IY59_15515.
cis-beta-D-Glucosyl-2-hydroxycinnamate => cis-2-Hydroxycinnamate. cis-beta-D-Glucosyl-2-hydroxycinnamate + H2O <=> cis-2-Hydroxycinnamate + D-Glucose (R04998, EC 3.2.1.21). Catalysed by beta-glucosidase: IY59_11220.
3-Dehydroshikimate => 3,5-Dehydroshikimate. 3-Dehydroshikimate + NADP+ <=> 3,5-Dehydroshikimate + NADPH + H+ (R12885, EC 1.1.1.25). Catalysed by shikimate dehydrogenase: IY59_17105.
